Mannan Metabolism in an organism or community that the file does not name
Subsystem of SRR9205796.asm1 (Gibbons-Lab/2021_microbiome_course_data), a genome-scale metabolic model of an organism or community that the file does not name. It holds 3 reactions and 1 gene.
The model file names no subsystems; reactions are grouped by the subsystem or pathway that their identifiers have in BiGG, VMH, KEGG or MetaCyc, so a group may be only a fragment of its pathway.

- H2O + Mannotetraose → D-Mannose + Mannotriose (beta-1,4) in the cytosol. Mannase, encoded by k141_67_4. MetaNetX MNXR101388.
- H2O + Mannotriose (beta-1,4) → D-Mannose + Mannobiose (beta-1,4) in the cytosol. Mannase, encoded by k141_67_4. MetaNetX MNXR101387.
- H2O + Mannobiose (beta-1,4) → 2 D-Mannose in the cytosol. Mannase, encoded by k141_67_4. MetaNetX MNXR101386.